Vitamin B12 and protoheme metabolism in an organism or community that the file does not name
Subsystem of SRR9220104.asm1 (Gibbons-Lab/2021_microbiome_course_data), a genome-scale metabolic model of an organism or community that the file does not name. It holds 3 reactions and 2 genes.
The model file names no subsystems; reactions are grouped by the subsystem or pathway that their identifiers have in BiGG, VMH, KEGG or MetaCyc, so a group may be only a fragment of its pathway.

1. GDOCBIK
   Adenosyl cobinamide + GTP <=> Adenosyl cobinamide phosphate + GDP + H+  (cytosol)
   Genes: k141_442_286

2. SAMU3
   S-Adenosyl-L-methionine + 7 H+ + Uroporphyrinogen III => S-Adenosyl-L-homocysteine + Precorrin-1  (cytosol)
   Genes: k141_335_154

3. ALMPC
   S-Adenosyl-L-methionine + Precorrin-1 => S-Adenosyl-L-homocysteine + Dihydrosirohydrochlorin + 8 H+  (cytosol)
   Genes: k141_335_154

Genes: k141_335_154, k141_442_286